Organism: Mus musculus
Category: Metabolic

## Description
A triglyceride (TG, triacylglycerol, TAG, or triacylglyceride) is an ester derived from glycerol and three fatty acids. Triglycerides are the main constituents of body fat in humans and other animals, as well as vegetable fat. They are also present in the blood to enable the bidirectional transference of adipose fat and blood glucose from the liver, and are a major component of human skin oils (Wikipedia). De novo biosynthesis of triglycerides is also known as the phosphatidic acid pathway, and it is mainly associated with the liver and adipose tissue. All membrane-localized enzymes are coloured dark green in the image. First, dihydroxyacetone phosphate (or glycerone phosphate) from glycolysis is used by the cytosolic enzyme glycerol-3-phosphate dehydrogenase [NAD(+)] to synthesize sn-glycerol 3-phosphate. Second, the mitochondrial outer membrane enzyme glycerol-3-phosphate acyltransferase esterifies an acyl-group to the sn-1 position of sn-glycerol 3-phosphate to form 1-acyl-sn-glycerol 3-phosphate (lysophosphatidic acid or LPA). The next three steps are localized to the endoplasmic reticulum membrane. The enzyme 1-acyl-sn-glycerol-3-phosphate acyltransferase converts LPA into phosphatidic acid (1,2-diacyl-sn-glycerol 3-phosphate) by esterifying an acyl-group to the sn-2 position of the glycerol backbone. Next, magnesium-dependent phosphatidate phosphatase catalyzes the conversion of phosphatidic acid into diacylglycerol. Last, the enzyme diacylglycerol O-acyltransferase synthesizes triacylglycerol from diacylglycerol and a fatty acyl-CoA.

## Reactions and transport
1. NADH + Dihydroxyacetone phosphate + Hydrogen Ion => NAD + Glycerol 3-phosphate; catalyst: Glycerol-3-phosphate dehydrogenase [NAD(+)], cytoplasmic (Gpd1)
2. Isotetracosanoyl-CoA + Glycerol 3-phosphate => Coenzyme A + LPA(i-24:0/0:0); catalyst: Glycerol-3-phosphate acyltransferase 1, mitochondrial (Gpam)
3. Transport: LPA(i-24:0/0:0) [Mitochondrial Outer Membrane] => LPA(i-24:0/0:0) [Endoplasmic Reticulum Membrane]
4. LPA(i-24:0/0:0) + Isotridecanoyl-CoA => Coenzyme A + PA(i-24:0/i-13:0); catalyst: 1-acyl-sn-glycerol-3-phosphate acyltransferase beta (Agpat2)
5. Water + PA(i-24:0/i-13:0) => Phosphate + DG(i-24:0/i-13:0/0:0); catalyst: Phosphatidate phosphatase LPIN1 (Lpin1)
6. Isoheptadecanoyl-CoA + DG(i-24:0/i-13:0/0:0) => Coenzyme A + TG(i-24:0/i-13:0/i-17:0); catalyst: Diacylglycerol O-acyltransferase 1 (Dgat1)

## Linked pathways
Glycolysis via Dihydroxyacetone phosphate

## Proteins
Diacylglycerol O-acyltransferase 1 (Dgat1, Q9Z2A7); Glycerol-3-phosphate acyltransferase 1, mitochondrial (Gpam, Q61586); Phosphatidate phosphatase LPIN1 (Lpin1, Q91ZP3); 1-acyl-sn-glycerol-3-phosphate acyltransferase beta (Agpat2, Q8K3K7); Glycerol-3-phosphate dehydrogenase [NAD(+)], cytoplasmic (Gpd1, P13707)

## Metabolites
Coenzyme A; DG(i-24:0/i-13:0/0:0); Dihydroxyacetone phosphate; Glycerol 3-phosphate; Hydrogen Ion; Isoheptadecanoyl-CoA; Isotetracosanoyl-CoA; Isotridecanoyl-CoA; LPA(i-24:0/0:0); NAD; NADH; PA(i-24:0/i-13:0); Phosphate; TG(i-24:0/i-13:0/i-17:0); Water

Pathway: De Novo Triacylglycerol Biosynthesis TG(i-24:0/i-13:0/i-17:0) (SMP0104509, PW105549)